Phenylalanine, tyrosine and tryptophan biosynthesis in an organism or community that the file does not name
Subsystem of SRR9206399.asm1 (Gibbons-Lab/2021_microbiome_course_data), a genome-scale metabolic model of an organism or community that the file does not name. It holds 3 reactions and 3 genes.
The model file names no subsystems; reactions are grouped by the subsystem or pathway that their identifiers have in BiGG, VMH, KEGG or MetaCyc, so a group may be only a fragment of its pathway.

1. Anthranilate synthase 2, EC 4.1.3.27
   Chorismate + Ammonium → Anthranilate + H2O + H+ + Pyruvate  (cytosol)
   Genes: k141_53_86 or k141_53_87 or (k141_53_86 and k141_53_87)

2. Quinate dehydrogenase  NADP
   NADP+ + Quinate ⇌ 3-Dehydroquinate + H+ + NADPH  (cytosol)
   Genes: k141_13_134

3. SKDH_1
   3-Dehydroshikimate + H+ + NADH → NAD+ + Shikimate  (cytosol)

Genes: k141_53_86, k141_53_87, k141_13_134